Cardiolipin Biosynthesis CL(12:0/14:1(9Z)/18:1(11Z)/26:1(9Z)) (SMP0005929, PW006727)

Organism: Saccharomyces cerevisiae
Category: Metabolite Pathway / Metabolic

Reactions and transport:
1. Hydrogen Ion + Glycerone phosphate + NADPH => NADP + Glycerol 3-phosphate
2. (2E)-Hexadecenoyl-CoA + Glycerol 3-phosphate => Coenzyme A + 1-palmitoylglycerol 3-phosphate; catalysed by Glycerol-3-phosphate O-acyltransferase (GPT2, SCT1)
3. Palmityl-CoA + 1-palmitoylglycerol 3-phosphate => Coenzyme A + PA(12:0/14:1(9Z)); catalysed by oleoyl-CoA: lysophosphatidate acyltransferase (LOA1, ALE1, TGL4, SLC1, TGL5)
4. Transport: PA(12:0/14:1(9Z)) [Mitochondrial Outer Membrane] => PA(12:0/14:1(9Z)) [Inner Membrane]; transporter: Ups1/Mdm35p heterodimer (UPS1, MDM35)
5. Transport: PA(12:0/14:1(9Z)) [Endoplasmic Reticulum] => PA(12:0/14:1(9Z)) [Mitochondrial Outer Membrane]; transporter: ERMES COMPLEX (MMM1, MDM12, MDM10, MDM34)
6. PA(12:0/14:1(9Z)) + Cytidine triphosphate + Hydrogen Ion => CDP-DG(12:0/14:1(9Z)) + Pyrophosphate; catalysed by Phosphatidate cytidylyltransferase (CDS1, TAM41); EC 2.7.7.41
7. CDP-DG(12:0/14:1(9Z)) + Glycerol 3-phosphate => Cytidine monophosphate + PGP(16:0/16:0) + Hydrogen Ion; catalysed by CDP-diacylglycerol--glycerol-3-phosphate 3-phosphatidyltransferase (PGS1); EC 2.7.8.5
8. Water + PGP(16:0/16:0) => PG(16:0/16:0) + Phosphate; catalysed by Phosphatidylglycerophosphatase GEP4, mitochondrial (GEP4); EC 3.1.3.27
9. CDP-DG(18:1(11Z)/26:1(9Z)) + PG(16:0/16:0) => Cytidine monophosphate + Hydrogen Ion + CL(12:0/14:1(9Z)/18:1(11Z)/26:1(9Z)); catalysed by Cardiolipin synthase (CMP-forming) (CRD1); EC 2.7.8.41
10. CL(12:0/14:1(9Z)/18:1(11Z)/26:1(9Z)) => CL(12:0/14:1(9Z)/18:1(11Z)/26:1(9Z)) (the change is not specified)
11. CL(12:0/14:1(9Z)/18:1(11Z)/26:1(9Z)) => 1-MLCL(0:0/16:0/16:0/16:0); catalysed by lipase Cldp1 (CENPK1137D_3078)
12. 1-MLCL(0:0/16:0/16:0/16:0) => 2-MLCL(16:0/16:0/16:0/0:0)
13. 2-MLCL(16:0/16:0/16:0/0:0) => 2-MLCL(16:0/16:0/16:0/0:0) (the change is not specified)
14. 2-MLCL(16:0/16:0/16:0/0:0) => CL(12:0/14:1(9Z)/18:1(11Z)/26:1(9Z)); catalysed by transacylase Taz1p (CENPK1137D_1833)

Proteins:
Glycerol-3-phosphate O-acyltransferase 2 (GPT2, P36148); Glycerol-3-phosphate O-acyltransferase 1 (SCT1, P32784); acyl-CoA:lyso-phospholipid acyltransferase (ALE1, Q08548); Probable 1-acyl-sn-glycerol-3-phosphate acyltransferase (SLC1, P33333); Lipase 4 (TGL4, P36165); Lysophosphatidic acid:oleoyl-CoA acyltransferase 1 (LOA1, Q06508); Lipase 5 (TGL5, Q12043); CDP-diacylglycerol--glycerol-3-phosphate 3-phosphatidyltransferase (PGS1, P25578); Phosphatidate cytidylyltransferase, mitochondrial (TAM41, P53230); Phosphatidylglycerophosphatase GEP4, mitochondrial (GEP4, P38812); Protein UPS1, mitochondrial (UPS1, Q05776); Mitochondrial distribution and morphology protein 34 (MDM34, P53083); Phosphatidate cytidylyltransferase (CDS1, P38221); Mitochondrial distribution and morphology protein 35 (MDM35, O60200); Maintenance of mitochondrial morphology protein 1 (MMM1, P41800); Mitochondrial distribution and morphology protein 10 (MDM10, P18409); Mitochondrial distribution and morphology protein 12 (MDM12, Q92328); Cardiolipin synthase (CMP-forming) (CRD1, Q07560); lipase Cldp1 (CENPK1137D_3078, N1P9W4); transacylase Taz1p (CENPK1137D_1833, N1NWI7)

Metabolites:
(2E)-Hexadecenoyl-CoA; 1-MLCL(0:0/16:0/16:0/16:0); 1-palmitoylglycerol 3-phosphate; 2-MLCL(16:0/16:0/16:0/0:0); CDP-DG(12:0/14:1(9Z)); CDP-DG(18:1(11Z)/26:1(9Z)); CL(12:0/14:1(9Z)/18:1(11Z)/26:1(9Z)); Coenzyme A; Cytidine monophosphate; Cytidine triphosphate; Glycerol 3-phosphate; Glycerone phosphate; Hydrogen Ion; NADP; NADPH; PA(12:0/14:1(9Z)); PG(16:0/16:0); PGP(16:0/16:0); Palmityl-CoA; Phosphate; Pyrophosphate; Water

Summary:
The biosynthesis of cardiolipin (CL) begins in the endoplasmic reticulum. Glycerone phosphate interacts with an NADPH resulting in the release of NADP and glycerol 3-phosphate. Glycerol 3-phosphate reacts with glycerol-3-phosphate O-acyltransferase resulting in the release of 1-acyl-sn-glycerol 3-phosphate (lysophosphatidic acid or LysoPA). The resulting compound reacts with an acyl-CoA via lysophosphatidate acyltransferase, resulting in the release of a phosphatidic acid (PA or 1,2-diacyl-sn-glycerol 3-phosphate). Phosphatidic acid is transported to the mitochondrial outer membrane. Once in, it gets transported into the mitochondrial inner membrane. The phosphatidic acid reacts with cytidine triphosphate through a phosphatidate cytidyltransferase resulting in the release of a CDP-diacylglycerol (CDP-DG). The resulting compound reacts with a glycerol 3-phosphate through a CDP-diacylglycerol-glycerol-3-phosphate 3-phosphatidyltransferase resulting in the release of cytidine monophosphate and phosphatidylglycerophosphate (PGP). PGP reacts with phosphatidylglycerophosphatase GEP4 resulting in the release of phosphatidylglycerol (PG). PG reacts with a CDP-DG through a cardiolipin synthase resulting in the release of CL and cytidine monophosphate. Cardiolipin remodelling begins with the removal of an acyl chain to form 1-monolysocardiolipin (1-MLCL) via the lipase Cld1p. This is followed by the enzyme Taz1p transferring an acyl chain from a phospholipid (e.g. phosphatidylcholine) to reform cardiolipin.

References:
PMID 8196651, PMID 7961476, PMID 15210723, PMID 7476212, PMID 8789261, PMID 9169874, PMID 11544256, PMID 8196765, PMID 24374639, PMID 7608137, PMID 1332308, PMID 8972579, PMID 8203164